AGORA2 Bacteroides nov ERR1022456: Thiamine metabolism
Organism: Bacteroides nov ERR1022456
8 reactions and 8 genes.

reaction | equation | compartment | EC | gene rule | PMID
AHMMPS: 4-amino-5-hydroxymethyl-2-methylpyrimidine synthetase | 5-amino-1-(5-phospho-D-ribosyl)imidazole + H2O => 4-Amino-5-hydroxymethyl-2-methylpyrimidine + glycolaldehyde + 0.5 O2 + phosphate | cytosol | - | ERR1022456.contigs.RAST.CDS.2912 | -
HMPK1: hydroxymethylpyrimidine kinase (ATP) | 4-Amino-5-hydroxymethyl-2-methylpyrimidine + ATP => 4-Amino-2-methyl-5-phosphomethylpyrimidine + ADP + H+ | cytosol | 2.7.1.49 | ERR1022456.contigs.RAST.CDS.2908 | -
PMPK: phosphomethylpyrimidine kinase | 4-Amino-2-methyl-5-phosphomethylpyrimidine + ATP => 2-Methyl-4-amino-5-hydroxymethylpyrimidine diphosphate + ADP | cytosol | 2.7.4.7 | ERR1022456.contigs.RAST.CDS.2908 | -
TMPPP: thiamine-phosphate diphosphorylase | 2-Methyl-4-amino-5-hydroxymethylpyrimidine diphosphate + 4-Methyl-5-(2-phosphoethyl)-thiazole + H+ => Diphosphate + Thiamin monophosphate | cytosol | 2.5.1.3 | ERR1022456.contigs.RAST.CDS.2914 | -
TMPK: thiamine-phosphate kinase | ATP + Thiamin monophosphate => ADP + Thiamine diphosphate | cytosol | 2.7.4.16 | ERR1022456.contigs.RAST.CDS.1008 | -
AMPMS2: 4-amino-2-methyl-5-phosphomethylpyrimidine synthetase | 5-amino-1-(5-phospho-D-ribosyl)imidazole + H2O + NAD+ => 4-Amino-2-methyl-5-phosphomethylpyrimidine + 2 Formate + 3 H+ + NADH | cytosol | - | - | -
THZPSN: thiazole phosphate synthesis | ATP + L-cysteine + 1-deoxy-D-xylulose 5-phosphate + L-tyrosine => 4-Hydroxy-benzyl alcohol + 4-Methyl-5-(2-phosphoethyl)-thiazole + L-alanine + AMP + CO2 + H2O + H+ + Diphosphate | cytosol | - | ERR1022456.contigs.RAST.CDS.2913 and ERR1022456.contigs.RAST.CDS.2910 and unknown genes and ERR1022456.contigs.RAST.CDS.2915 and unknown gene | -
TMDPK: Thiamin Pyrophosphokinase (Ec 2.7.6.2) | ATP + Thiamin => AMP + H+ + Thiamine diphosphate | cytosol | 2.7.6.2 | ERR1022456.contigs.RAST.CDS.545 | -